One subsystem of NT5023 (franciscozorrilla/melanie_screen_GEMs), a genome-scale metabolic model of an organism or community that the file does not name: 3 reactions and 2 genes.
The model file names no subsystems; reactions are grouped by the subsystem or pathway that their identifiers have in BiGG, VMH, KEGG or MetaCyc, so a group may be only a fragment of its pathway.

reaction | equation | compartment | EC | gene rule | PMID
Adenylate kinase (d form) | DAMP + DATP ⇌ 2 DADP | cytosol | - | LR134354_1_2274 | -
Adenylate kinase | CMP + CTP ⇌ 2 CDP | cytosol | - | - | -
Sulfate adenylyltransferase | ATP + H+ + Sulfate → Adenosine 5'-phosphosulfate + Diphosphate | cytosol | 2.7.7.4 | LR134354_1_1523 | -

Subsystem: Nucleotides